Organism: Lautropia mirabilis ATCC 51599
Category: Metabolite Pathway / Metabolic
Propagated by homology from SMP0000974

Description
The biosynthesis of isoprenoids starts with a D-glyceraldehyde 3-phosphate interacting with a hydrogen ion through a 1-deoxyxylulose-5-phosphate synthase resulting in a carbon dioxide and 1-Deoxy-D-xylulose. The latter compound then interacts with a hydrogen ion through a NADPH driven 1-deoxy-D-xylulose 5-phosphate reductoisomerase resulting in a NADP and a 2-C-methyl-D-erythritol 4-phosphate. The latter compound then interacts with a cytidine triphosphate and a hydrogen ion through a 4-diphosphocytidyl-2C-methyl-D-erythritol synthase resulting in a pyrophosphate and a 4-(cytidine 5'-diphospho)-2-C-methyl-D-erythritol. The latter compound is then phosphorylated through an ATP driven 4-diphosphocytidyl-2-C-methylerythritol kinase resulting in a release of an ADP, a hydrogen ion and a 2-phospho-4-(cytidine 5'-diphospho)-2-C-methyl-D-erythritol. The latter compound then interacts with a 2C-methyl-D-erythritol 2,4-cyclodiphosphate synthase resulting in the release of a 2-C-methyl-D-erythritol-2,4-cyclodiphosphate resulting in the release of a cytidine monophosphate and 2-C-methyl-D-erythritol-2,4-cyclodiphosphate. The latter compound then interacts with a reduced flavodoxin through a 1-hydroxy-2-methyl-2-(E)-butenyl 4-diphosphate synthase resulting in the release of a water molecule, a hydrogen ion, an oxidized flavodoxin and a 1-hydroxy-2-methyl-2-(E)-butenyl 4-diphosphate. The compound 1-hydroxy-2-methyl-2-(E)-butenyl 4-diphosphate can interact with an NADPH,a hydrogen ion through a 1-hydroxy-2-methyl-2-(E)-butenyl 4-diphosphate reductase resulting in a NADP, a water molecule and either a Dimethylallylpyrophosphate or a Isopentenyl pyrophosphate. These two last compounds can be are isomers that can be produced through a isopentenyl diphosphate isomerase. Dimethylallylpyrophosphate interacts with the isopentenyl pyrophosphate through a geranyl diphosphate synthase / farnesyl diphosphate synthase resulting in a pyrophosphate and a geranyl--PP. The latter compound interacts with a Isopentenyl pyrophosphate through a geranyl diphosphate synthase / farnesyl diphosphate synthase resulting in the release of a pyrophosphate and a farnesyl pyrophosphate. The latter compound interacts with isopentenyl pyrophosphate either through a undecaprenyl diphosphate synthase resulting in a release of a pyrophosphate and a di-trans,octa-cis-undecaprenyl diphosphate or through a octaprenyl diphosphate synthase resulting in a pyrophosphate and an octaprenyl diphosphate

Pathway: Secondary Metabolites: Methylerythritol Phosphate and Polyisoprenoid Biosynthesis (SMP0448010)